One subsystem of 1033741.6 (emmamglass/ProbioticsAndWomensHealth), a genome-scale metabolic model of Microvirga massiliensis: 39 reactions and 101 genes.
The model file names no subsystems; reactions are grouped by the subsystem or pathway that their identifiers have in BiGG, VMH, KEGG or MetaCyc, so a group may be only a fragment of its pathway.
The model names genes by KEGG entries, such as mpur:MARPU_08385. These are probably homologs, not this organism's own genes.

reaction | equation | compartment | EC | gene rule | PMID
Homoserine Dehydrogenase | L-Homoserine + NAD <-> L-Aspartate4-semialdehyde + NADH + H+ | cytosol | 1.1.1.3 | mpur:MARPU_08385 or mico:GDR74_09960 or otk:C6570_12975 | -
Homoserine Dehydrogenase | NADP + L-Homoserine <-> NADPH + H+ + L-Aspartate4-semialdehyde | cytosol | 1.1.1.3 | mpur:MARPU_08385 or mico:GDR74_09960 or otk:C6570_12975 | -
Aspartate-Semialdehyde Dehydrogenase | 4-Phospho-L-aspartate + NADPH + H+ <-> NADP + Phosphate + L-Aspartate4-semialdehyde | cytosol | 1.2.1.11 | miv:C4E04_19865 or kci:CKCE_0405 | -
L-2,4-diaminobutyrate:2-oxoglutarate 4-aminotransferase | L-Glutamate + L-Aspartate4-semialdehyde <-> 2-Oxoglutarate + L-2,4-Diaminobutyrate | cytosol | 2.6.1.-, 2.6.1.76 | miv:C4E04_10070 or bum:AXG89_37585 or anc:GBB76_07940 | -
Glycine Transaminase | L-Glutamate + Glyoxalate <-> 2-Oxoglutarate + Glycine | cytosol | 2.6.1.4, 2.6.1.44 | met:M446_3486 or ipa:Isop_3726 | -
rxn07840 | O2 + 2-Oxoglutarate + Ectoine -> 5-Hydroxyectoine + CO2 + Succinate | cytosol | 1.14.11.-, 1.14.11.55 | vgo:GJW-30_1_01504 | -
3Php Transaminase | 2-Oxoglutarate + phosphoserine <-> L-Glutamate + 3-Phosphonooxypyruvate | cytosol | 2.6.1.52 | miv:C4E04_17050 | -
Phosphoglycerate Dehydrogenase | 3-Phosphoglycerate + NAD <-> 3-Phosphonooxypyruvate + NADH + H+ | cytosol | 1.1.1.95 | boh:AKI39_06385 or daq:DAQ1742_03345 or miv:C4E04_17045 or moc:BB934_19835 or svc:STVA_05810 | -
5,10-Methylenetetrahydrofolate:glycine hydroxymethyltransferase | L-Serine + Tetrahydrofolate <-> Glycine + 5-10-Methylenetetrahydrofolate + H2O | cytosol | 2.1.2.1 | mico:GDR74_10360 or rbs:RHODOSMS8_01228 or azc:AZC_3051 | -
Serine--Glyoxylate Aminotransferase | Glyoxalate + L-Serine <-> Hydroxypyruvate + Glycine | cytosol | 2.6.1.45 | met:M446_3486 or ipa:Isop_3726 | -
Glycine-Cleavage Complex (Lipoylprotein), Mitochondrial | Lipoylprotein + Glycine + H+ <-> S-Aminomethyldihydrolipoylprotein + CO2 | cytosol | 1.4.4.2 | moc:BB934_05960 or mico:GDR74_06015 | -
S-Aminomethyldihydrolipoylprotein:(6S)-Tetrahydrofolate Aminomethyltransferase (Ammonia-Forming) | Tetrahydrofolate + S-Aminomethyldihydrolipoylprotein <-> Dihydrolipolprotein + NH3 + 5-10-Methylenetetrahydrofolate | cytosol | 2.1.2.10 | gbc:GbCGDNIH3_1824 or mtun:MTUNDRAET4_3217 or dsl:Dacsa_3563 or miv:C4E04_14645 or nja:NSJP_2075 | -
dihydrolipoylprotein:NAD+ oxidoreductase | NAD + Dihydrolipolprotein <-> NADH + H+ + Lipoylprotein | cytosol | 1.8.1.4 | moc:BB934_33620 or paru:CYR75_13580 or mico:GDR74_15405 or mico:GDR74_02555 or bbar:RHAL1_00181 or miv:C4E04_10005 or mio:AOA12_11250 | -
5-aminolevulinate synthase | Glycine + H+ + Succinyl-CoA <-> CoA + CO2 + 5-Aminolevulinate | cytosol | 2.3.1.37 | mico:GDR74_05065 | -
Rxn0-5234.M.Chlamyexp.L-Allo-Threonine | L-Allothreonine <-> Glycine + Acetaldehyde | cytosol | 4.1.2.48, 4.1.2.49, 4.1.2.5 | mico:GDR74_03810 | -
Threonine Aldolase | L-Threonine <-> Glycine + Acetaldehyde | cytosol | 4.1.2.5 | mico:GDR74_03810 | -
Acetyl-Coa:Glycine C-Acetyltransferase | Acetyl-CoA + Glycine <-> CoA + L-2-Amino-acetoacetate | cytosol | 2.3.1.29 | pseb:EOK75_16620 | -
L-Threonine:NAD+ oxidoreductase | NAD + L-Threonine <-> L-2-Amino-acetoacetate + NADH + H+ | cytosol | 1.1.1.103 | bcv:Bcav_2266 | -
Serine--Pyruvate Aminotransferase | Pyruvate + L-Serine <-> L-Alanine + Hydroxypyruvate | cytosol | 2.6.1.51 | met:M446_3486 or ipa:Isop_3726 | -
D-Glycerate Dehydrogenase | NADP + Glycerate <-> NADPH + H+ + Hydroxypyruvate | cytosol | 1.1.1.79, 1.1.1.81 | bof:FQV39_23320 or miv:C4E04_15510 or hse:Hsero_3862 or siw:GH266_17055 | -
D-Glycerate Dehydrogenase | NAD + Glycerate <-> NADH + H+ + Hydroxypyruvate | cytosol | 1.1.1.26, 1.1.1.29, 1.1.1.81 | bof:FQV39_23320 or miv:C4E04_15510 or moc:BB934_12450 or moc:BB934_30565 or hse:Hsero_3862 or siw:GH266_17055 or ster:AOA14_11065 | -
N2-acetyl-L-2,4-diaminobutanoate amidohydrolase | (2S)-2-acetamido-4-aminobutanoate + H2O <-> L-2,4-Diaminobutyrate + Acetate | cytosol | 3.5.1.-, 3.5.1.125 | bof:FQV39_16740 or thin:CRN91_04520 or moc:BB934_24605 or noh:G5V57_02545 or daa:AKL17_0185 or deq:XM25_03290 | -
L-Aspartate-4-semialdehyde:NAD+ oxidoreductase | H2O + NAD + L-Aspartate4-semialdehyde -> NADH + L-Aspartate + 2 H+ | cytosol | 1.2.1.-, 1.2.1.M5 | miv:C4E04_10075 | -
Aspartate Kinase | ATP + L-Aspartate <-> ADP + 4-Phospho-L-aspartate | cytosol | 2.7.2.4 | mico:GDR74_17175 | -
Aminoacetone:Oxygen Oxidoreductase(Deaminating) | Aminoacetone + H2O + O2 -> 2-Oxopropanal + NH3 + H2O2 | cytosol | 1.4.3.21, 1.4.3.4 | bbev:BBEV_2760 or bid:Bind_1769 or bsb:Bresu_0419 | -
Creatine amidinohydrolase | Creatine + H2O -> Urea + Sarcosine | cytosol | 3.5.3.3 | krh:KRH_03000 or oah:DR92_4431 | -
SARCOX-RXN | H2O + O2 + Sarcosine -> H2O2 + Glycine + Formaldehyde | cytosol | 1.5.3.1 | bme:BMEII0582 or azc:AZC_1171 or bge:BC1002_0789 or ppan:ESD82_15320 or mhd:Marky_1251 or hni:W911_13805 or metd:C0214_20815 or sus:Acid_1867 or rpod:E0E05_09945 or bro:BRAD285_1715 or samy:DB32_001515 or bof:FQV39_23195 or mdi:METDI4703 or tprf:A3L09_06095 or bvv:BHK69_28535 or xau:Xaut_0869 or moc:BB934_22440 | -
R09800 | Ectoine + H2O <-> (2S)-2-acetamido-4-aminobutanoate | cytosol | 3.5.4.44 | thas:C6Y53_13270 or miv:C4E04_10105 or hadh:FRZ61_08310 or rhi:NGR_a01470 | -
D-Serine Ammonia-Lyase | D-Serine -> NH3 + Pyruvate | cytosol | 4.3.1.18 | masy:DPH57_19430 | -
L-O-Phosphoserine phosphohydrolase | phosphoserine + H2O -> Phosphate + L-Serine | cytosol | 3.1.3.3 | mico:GDR74_07180 | -
L-Serine Ammonia-Lyase | L-Serine -> Pyruvate + NH3 | cytosol | 4.2.1.13, 4.3.1.17, 4.3.1.19 | mico:GDR74_01815 or pbf:CFX0092_A0351 or moc:BB934_24310 or miv:C4E04_10115 or pstg:E8M01_14605 or azc:AZC_3050 or moc:BB934_34535 or miv:C4E04_09605 or boi:BLM15_24055 | -
Tryptophan Synthase | L-Serine + Indoleglycerol phosphate <-> H2O + L-Tryptophan + Glyceraldehyde3-phosphate | cytosol | 4.2.1.20 | moc:BB934_11355 or miv:C4E04_19515 | -
Cdp-Diacylglycerol:L-Serine 3-Phosphatidyltransferase | L-Serine + CDP-diacylglycerol <-> ps_BS + CMP + H+ | cytosol | 2.7.8.8 | miv:C4E04_13190 | -
choline,reduced-ferredoxin:oxygen oxidoreductase | O2 + 2 H+ + Choline + 2 Reducedferredoxin <-> 2 H2O + Betaine aldehyde + 2 Oxidizedferredoxin | cytosol | 1.14.15.7 | star:G3545_20180 or byi:BYI23_C004940 | -
Betaine-Aldehyde Dehydrogenase | H2O + NAD + Betaine aldehyde <-> NADH + BET + 2 H+ | cytosol | 1.2.1.8 | star:G3545_24405 or apra:G3A50_06285 or aua:M673_09335 | -
P-Cumic Alcohol:Nadp+ Oxidoreductase | H2O + NADP + Betaine aldehyde <-> NADPH + 2 H+ + BET | cytosol | 1.2.1.8 | star:G3545_24405 or apra:G3A50_06285 or aua:M673_09335 | -
ATP:L-homoserine O-phosphotransferase | ATP + L-Homoserine -> ADP + H+ + O-Phospho-L-homoserine | cytosol | 2.7.1.39 | miv:C4E04_14880 | -
O-Phospho-L-homoserine phospho-lyase (adding water) | O-Phospho-L-homoserine + H2O -> Phosphate + L-Threonine | cytosol | 4.2.3.1, 4.2.99.2 | camp:CFT03427_1061 or miv:C4E04_14845 | -
L-serine dehydratase | L-Threonine -> NH3 + 2-Oxobutyrate | cytosol | 4.3.1.19 | mico:GDR74_01815 or pbf:CFX0092_A0351 or miv:C4E04_10115 or pstg:E8M01_14605 or moc:BB934_34535 or miv:C4E04_09605 or boi:BLM15_24055 | -

Subsystem: Glycine, serine and threonine metabolism